iCyh755 (Fxe/biomodels), a genome-scale metabolic model of an organism or community that the file does not name: subsystems with one or two reactions
The model file names no subsystems; reactions are grouped by the subsystem or pathway that their identifiers have in BiGG, VMH, KEGG or MetaCyc, so a group may be only a fragment of its pathway.

D-Alanine metabolism
- L-Alanine ⇌ D-Alanine in the cytosol. L-Alanine racemase (EC 5.1.1.1), encoded by Cyan8802_0923.
- 2 D-Alanine + ATP ⇌ H+ + ADP + Phosphate + Ala-Ala in the cytosol. D-AlanineD-Alanine ligase (ADP-forming) (EC 6.3.2.4), encoded by Cyan8802_2763.

beta-Alanine metabolism
- L-Aspartate + H+ → CO2 + beta-Alanine in the cytosol. L-Aspartate 1-carboxy-lyase (EC 4.1.1.11), encoded by Cyan8802_1864.
- ATP + beta-Alanine + Pantoate → H+ + PPi + AMP + PAN in the cytosol. (R)-Pantoate:beta-alanine ligase (AMP-forming) (EC 6.3.2.1), encoded by Cyan8802_1109.

Carbon fixation pathways in prokaryotes
- FAD + Succinate → FADH2 + Fumarate in the cytosol. Succinate:(acceptor) oxidoreductase (EC 1.3.99.1), encoded by Cyan8802_0404 and Cyan8802_1882.

superpathway of chorismate metabolism
- H2O + GTP → H+ + Formate + 7,8-Dihydroneopterin 3'-triphosphate in the cytosol. GTP cyclohydrolase I (EC 3.5.4.16), encoded by Cyan8802_0890 or Cyan8802_0939.

hydrogen oxidation II (aerobic, NAD)
- NAD + H2 → NADH + H+ in the cytosol. Hydrogen:NAD+ oxidoreductase (EC 1.12.1.2), encoded by (Cyan8802_0093 and Cyan8802_0092) and Cyan8802_0094 and Cyan8802_0096 and Cyan8802_0095.

hydrogen oxidation III (anaerobic, NADP)
- NADP + H2 → H+ + NADPH in the cytosol. hydrogen:NADP+ oxidoreductase (EC 1.12.1.3), encoded by (Cyan8802_0093 and Cyan8802_0092) and Cyan8802_0094 and Cyan8802_0096 and Cyan8802_0095.

Lysine degradation
- H+ + L-Lysine → CO2 + Cadaverine in the cytosol. L-Lysine carboxy-lyase (EC 4.1.1.18), encoded by Cyan8802_2389.
- NADH + H+ + Crotonyl-CoA → NAD + Butyryl-CoA in the cytosol. Butanoyl-CoA:(acceptor) 2,3-oxidoreductase (EC 1.3.99.2), encoded by Cyan8802_0026.

L-lysine biosynthesis I
- Pyruvate + L-Aspartate4-semialdehyde → 2 H2O + H+ + Dihydrodipicolinate in the cytosol. L-Aspartate-4-semialdehyde hydro-lyase (adding pyruvate and (EC 4.2.1.52), encoded by Cyan8802_3169.

superoxide radicals degradation
- 2 H+ + 2 O2- → O2 + H2O2 in the cytosol. Superoxide:superoxide oxidoreductase (EC 1.15.1.1), encoded by Cyan8802_0435.

(aminomethyl)phosphonate degradation
- H2O + PPi → H+ + 2 Phosphate in the cytosol. Pyrophosphate phosphohydrolase (EC 3.6.1.1), encoded by Cyan8802_2068.

pentose phosphate pathway (oxidative branch) I
- NADP + D-glucose-6-phosphate ⇌ H+ + NADPH + 6-phospho-D-glucono-1-5-lactone in the cytosol. D-Glucose-6-phosphate:NADP+ 1-oxoreductase (EC 1.1.1.49), encoded by Cyan8802_3858.

iron reduction and absorption
- NADH + 2 fe3 → NAD + H+ + 2 Fe2+ in the cytosol. NADH:Fe2+ oxidoreductase (EC 1.16.1.7), encoded by Cyan8802_3885.

Propanoate metabolism
- Phosphate + Propionyl-CoA → CoA + Propionyl phosphate in the cytosol. acetyl-CoA:phosphate acetyltransferase (EC 2.3.1.8), encoded by Cyan8802_2640.
- ATP + Propionate ⇌ ADP + Propionyl phosphate in the cytosol. ATP:acetate phosphotransferase (EC 2.7.2.1), encoded by Cyan8802_3937.

beta-alanine biosynthesis II
- ATP + CoA + Propionate → PPi + AMP + Propionyl-CoA in the cytosol. Propanoate:CoA ligase (AMP-forming) (EC 6.2.1.1), encoded by Cyan8802_2604.

UREA CYCLE
- NH3 + 2 ATP + H2CO3 → H+ + 2 ADP + Phosphate + Carbamoylphosphate in the cytosol. carbamoyl-phosphate synthase (EC 6.3.5.5), encoded by Cyan8802_0645 and Cyan8802_0390.

pyruvate fermentation to ethanol II
- Pyruvate + H+ → CO2 + Acetaldehyde in the cytosol. Pyruvate carboxy-lyase (EC 4.1.1.1), encoded by Cyan8802_2218.

Taurine and hypotaurine metabolism
- Phosphate + Acetyl-CoA ⇌ CoA + Acetylphosphate in the cytosol. Acetyl-CoA:orthophosphate acetyltransferase (EC 2.3.1.8), encoded by Cyan8802_2640.
- ATP + Acetate ⇌ ADP + Acetylphosphate in the cytosol. ATP:acetate phosphotransferase (EC 2.7.2.1), encoded by Cyan8802_3937.

Glycogen and sucrose metabolism
- UDP-glucose → H+ + UDP + Cellulose in the cytosol. Cellulose synthase (EC 2.4.1.12), encoded by Cyan8802_2949.

Pentose and glucuronate interconversions
- H+ + UTP + Glucose-1-phosphate ⇌ PPi + UDP-glucose in the cytosol. UTP:alpha-D-glucose-1-phosphate uridylyltransferase (EC 2.7.7.9), no gene assigned.
- H2O + 2 NAD + UDP-glucose ⇌ 2 NADH + 3 H+ + UDPglucuronate in the cytosol. UDPglucose:NAD+ oxidoreductase (EC 1.1.1.22), encoded by Cyan8802_0920.

rubber biosynthesis
- Isopentenyldiphosphate + Farnesyldiphosphate → PPi + trans,trans,cis-Geranylgeranyl diphosphate in the cytosol. Farnesyl diphosphate:Isopentenyl diphosphate farnesyl transferase (EC 2.5.1.31), encoded by Cyan8802_0125.

superpathway of ergosterol biosynthesis I
- H+ + NADPH + 2 Farnesyldiphosphate → 2 PPi + NADP + Supraene in the cytosol. Squalene synthase (EC 2.5.1.21), encoded by Cyan8802_0519.

Sesquiterpenoid and triterpenoid biosynthesis
- Supraene → Diploptene in the cytosol. squalene mutase (cyclizing) (EC 5.4.99.17), encoded by Cyan8802_3254.
- H2O + Supraene → 22-Hopanol in the cytosol. squalene mutase (cyclizing) (EC 5.4.99.17), encoded by Cyan8802_3254.

arsenate detoxification IV (mycothiol)
- H2O [cytosol] + ATP [cytosol] + Arsenite [cytosol] → H+ [cytosol] + ADP [cytosol] + Phosphate [cytosol] + Arsenite [periplasm]. arsenite efflux via ATP hydrolysis (periplasm) (EC 3.6.3.16), encoded by Cyan8802_2514.

Phenylalanine metabolism
- 2-Oxoglutarate + L-Phenylalanine ⇌ L-Glutamate + Phenylpyruvate in the cytosol. L-Phenylalanine:2-oxoglutarate aminotransferase (EC 2.6.1.58), encoded by Cyan8802_1225 or Cyan8802_1499 or Cyan8802_2382.
- H+ + L-Phenylalanine → CO2 + Phenethylamine in the cytosol. L-Phenylalanine carboxy-lyase (EC 4.1.1.28), encoded by Cyan8802_0909.

NAD de novo biosynthesis IV (anaerobic)
- L-Aspartate + Fumarate → H+ + Succinate + Iminoaspartate in the cytosol. L-aspartate oxidase (EC 1.4.3.16), encoded by Cyan8802_0723.

vancomycin resistance I
- H2O + Ala-Ala → 2 D-Alanine in the cytosol. D-Ala-D-Ala dipeptidase (EC 3.4.13.22, 3.4.17.14), encoded by Cyan8802_1425.

Vitamin B12 metabolism
- H+ + L-Threonine phosphate → CO2 + (R)-1-Aminopropan-2-yl phosphate in the cytosol. threonine-phosphate decarboxylase, encoded by Cyan8802_3160.

Polyprenyl Metabolism
- NADH + 2-C-methyl-D-erythritol2-4-cyclodiphosphate → H2O + NAD + 1-Hydroxy-2-methyl-2-butenyl 4-diphosphate in the cytosol. 2C-methyl-D-erythritol 2,4 cyclodiphosphate dehydratase, encoded by Cyan8802_3302.

Transport, extracellular
- NH3 [periplasm] ⇌ NH3 [cytosol]. ammonium transport via diffusion, encoded by Cyan8802_1259 or Cyan8802_3728.
- H+ [periplasm] + Nitrite [periplasm] ⇌ H+ [cytosol] + Nitrite [cytosol]. nitrite transport via proton symport, encoded by Cyan8802_3642.

arsenic detoxification (mammals)
- Arsenite [cytosol] → Arsenite [periplasm]. arsenite transporter via uniport, encoded by Cyan8802_2372 or Cyan8802_3289.
- Arsenite [extracellular] ⇌ Arsenite [periplasm]. arsenite transport via diffusion (extracellular to periplasm), no gene assigned.

Fatty Acid Degradation
- FADH2 + (2E)-Hexenoyl-CoA → FAD + Hexanoyl-CoA in the cytosol. Hexanoyl-CoA:(acceptor) 2,3-oxidoreductase (EC 1.3.99.2), encoded by Cyan8802_0026.
- FADH2 + Crotonyl-CoA → FAD + Butyryl-CoA in the cytosol. Butanoyl-CoA:oxygen 2-oxidoreductase (EC 1.3.99.2), encoded by Cyan8802_0026.

tetrahydropteridine recycling
- NADP + Tetrahydropteridine → H+ + NADPH + Dihydropteridine in the cytosol. 5,6,7,8-tetrahydropteridine:NADPH+ oxidoreductase (EC 1.5.1.34), encoded by Cyan8802_0106.
- NAD + Tetrahydropteridine → NADH + H+ + Dihydropteridine in the cytosol. 5,6,7,8-tetrahydropteridine:NADH+ oxidoreductase (EC 1.5.1.34), encoded by Cyan8802_0106.

long-chain fatty acid activation
- H+ + ATP + CoA + Myristic acid → PPi + AMP + Myristoyl-CoA in the cytosol. fatty-acid--CoA ligase (tetradecanoate) (EC 6.2.1.3), encoded by Cyan8802_0339 or Cyan8802_1861 or Cyan8802_1865 or Cyan8802_2184 or Cyan8802_3090 or Cyan8802_3092 or Cyan8802_3094 or Cyan8802_3097 or Cyan8802_3737 or Cyan8802_3739 or Cyan8802_3740 or Cyan8802_3741 or Cyan8802_4074.
- H+ + ATP + CoA + ocdca → PPi + AMP + strcoa in the cytosol. fatty-acid--CoA ligase (octadecanoate) (EC 6.2.1.3), encoded by Cyan8802_0339 or Cyan8802_1861 or Cyan8802_1865 or Cyan8802_2184 or Cyan8802_3090 or Cyan8802_3092 or Cyan8802_3094 or Cyan8802_3097 or Cyan8802_3737 or Cyan8802_3739 or Cyan8802_3740 or Cyan8802_3741 or Cyan8802_4074.

octane oxidation
- H+ + ATP + CoA + octanoate → PPi + AMP + Octanoyl-CoA in the cytosol. fatty-acid--CoA ligase (octanoate), peroxisomal (EC 6.2.1.3), encoded by Cyan8802_0339 or Cyan8802_1861 or Cyan8802_1865 or Cyan8802_2184 or Cyan8802_3090 or Cyan8802_3092 or Cyan8802_3094 or Cyan8802_3097 or Cyan8802_3737 or Cyan8802_3739 or Cyan8802_3740 or Cyan8802_3741 or Cyan8802_4074.

superpathway of fatty acid biosynthesis II (plant)
- H+ + ATP + CoA + ddca → PPi + AMP + Lauroyl-CoA in the cytosol. fatty-acid--CoA ligase (dodecanoate), peroxisomal (EC 6.2.1.3), encoded by Cyan8802_0339 or Cyan8802_1861 or Cyan8802_1865 or Cyan8802_2184 or Cyan8802_3090 or Cyan8802_3092 or Cyan8802_3094 or Cyan8802_3097 or Cyan8802_3737 or Cyan8802_3739 or Cyan8802_3740 or Cyan8802_3741 or Cyan8802_4074.

fatty acid salvage
- H+ + ATP + CoA + Decanoate → PPi + AMP + Decanoyl-CoA in the cytosol. fatty-acid--CoA ligase (decanoate), peroxisomal (EC 6.2.1.3), encoded by Cyan8802_0339 or Cyan8802_1861 or Cyan8802_1865 or Cyan8802_2184 or Cyan8802_3090 or Cyan8802_3092 or Cyan8802_3094 or Cyan8802_3097 or Cyan8802_3737 or Cyan8802_3739 or Cyan8802_3740 or Cyan8802_3741 or Cyan8802_4074.

Drug metabolism - other enzymes
- ATP + 5-Fluorouridine ⇌ ADP + 5-Fluorouridine monophosphate in the cytosol. ATP:5-fluorouridine 5'-phosphotransferase (EC 2.7.1.48), encoded by Cyan8802_0478.

erythro-tetrahydrobiopterin biosynthesis I
- 2 H+ + 2 NADPH + 6-Pyruvoyltetrahydropterin → 2 NADP + Tetrahydrobiopterin in the cytosol. rxn11742 (EC 1.1.1.153), encoded by Cyan8802_0938.

phenylmercury acetate degradation
- NADP + Hg ⇌ H+ + NADPH + Hg2+ in the cytosol. Hg:NADP+ oxidoreductase (EC 1.16.1.1), encoded by Cyan8802_0963.

Butirosin and neomycin biosynthesis
- H+ + NADPH + FMN → NADP + FMNH2 in the cytosol. FMNH2:NADP+ oxidoreductase (EC 1.5.1.29), encoded by Cyan8802_1209.
- NADH + H+ + FMN → NAD + FMNH2 in the cytosol. FMNH2:NAD+ oxidoreductase (EC 1.5.1.29), encoded by Cyan8802_1209.

Drug metabolism - cytochrome P450
- GSH + Aldophosphamide ⇌ H2O + 4-Glutathionyl cyclophosphamide in the cytosol. aldophosphamide:glutathione R-transferase (EC 2.5.1.18), encoded by (Cyan8802_1421) and (Cyan8802_3798) and (Cyan8802_4150).

succinoglycan biosynthesis
- UDP-galactose + Undecaprenylphosphate ⇌ UMP + alpha-D-Galactosyl-diphosphoundecaprenol in the cytosol. UDP galactose:undecaprenyl-phosphate galactose phosphotransferase (EC 2.7.8.6), encoded by (Cyan8802_1592 or Cyan8802_2744 or Cyan8802_3319) and (Cyan8802_4446).

Penicillin and cephalosporin biosynthesis
- H2O + Penam → H+ + Penicilloic acid in the cytosol. Penicillin hydrolase (EC 3.5.2.6), encoded by Cyan8802_1634.

N-Glycan biosynthesis
- GDP-mannose + Dolichyl phosphate ⇌ GDP + Dolichyl phosphate D-mannose in the cytosol. GDPmannose:dolichyl-phosphate O-beta-D-mannosyltransferase (EC 2.4.1.83), encoded by (Cyan8802_2085) and (Cyan8802_3936).

Linoleic acid metabolism
- O2 + Linoleate → 13(S)-HPODE in the cytosol. Linoleate:oxygen 13-oxidoreductase (EC 1.13.11.33), encoded by Cyan8802_3014.

Selenocompound metabolism
- H2O + ATP + Selenide ⇌ 2 H+ + Phosphate + AMP + Selenophosphate in the cytosol. ATP:selenide, water phosphotransferase (EC 2.7.9.3), encoded by Cyan8802_3482.

Transport, Outer Membrane
- N2 [extracellular] ⇌ N2 [periplasm]. Nitrogen transport via diffusion (extracellular to periplasm), no gene assigned.

C4 photosynthetic carbon assimilation cycle, NAD-ME type
- L-Alanine [extracellular] ⇌ L-Alanine [periplasm]. L-alanine transport via diffusion (extracellular to periplasm), no gene assigned.
- L-Aspartate [extracellular] ⇌ L-Aspartate [periplasm]. L-aspartate transport via diffusion (extracellular to periplasm), no gene assigned.

glycerol degradation I
- Glycerol [extracellular] ⇌ Glycerol [periplasm]. glycerol transport via diffusion (extracellular to periplasm), no gene assigned.
- Glycerol [cytosol] ⇌ Glycerol [periplasm]. glycerol transport via diffusion reversible, no gene assigned.

Inorganic Ion Transport and Metabolism
- O2 [periplasm] ⇌ O2 [cytosol]. O2 transport via diffusion, no gene assigned.

Transport, periplasmatic
- H2S [periplasm] → H2S [cytosol]. H2S transport via diffusion, no gene assigned.

TCA cycle IV (2-oxoglutarate decarboxylase)
- 2-Oxoglutarate + H+ → CO2 + 4-Oxobutanoate in the cytosol. 2-Oxoglutarate carboxy-lyase (EC 4.1.1.71), encoded by Cyan8802_4208.

Butanoate metabolism
- NADH + H+ + Butanal ⇌ NAD + n-Butanol in the cytosol. rxn02527 (EC 1.1.1.-), encoded by Cyan8802_1475.
- H+ + NADPH + Butanal ⇌ NADP + n-Butanol in the cytosol. rxn02528 (EC 1.1.1.-), encoded by Cyan8802_1475.